A KEGG organism pathway
Organism: Sphingobium sp. EP60837 (Prokaryotes > Bacteria > Alphaproteobacteria > Sphingobium)
Projected from a reference pathway through KEGG orthologs, so not all of it need apply to this organism.

[Genes]
  EP837_00810: Outer membrane efflux protein BepC [K12340]
  EP837_01267: Hemolysin secretion protein D, chromosomal [K11003]
  EP837_01268: Cyclolysin secretion/processing ATP-binding protein CyaB [K11004]
  EP837_02423: Type II secretion system protein [K02453]
  EP837_02422: hypothetical protein [K02452]
  EP837_02425: Type II secretion system protein [K02455]
  EP837_02426: Type II secretion system protein [K02456]
  EP837_02427: hypothetical protein [K02457]
  EP837_02428: Type II secretion system protein [K02458]
  EP837_02429: Type II secretion system protein [K02459]
  EP837_02430: Type II secretion system protein K [K02460]
  EP837_02431: hypothetical protein [K02461]
  EP837_02432: hypothetical protein [K02462]
  EP837_02424: Type II secretion system protein E [K02454; EC 7.4.2.8]
  EP837_01240: Protein translocase subunit SecD [K03072]
  EP837_01239: Protein translocase subunit SecF [K03074]
  EP837_02227: hypothetical protein [K03073]
  EP837_00618: hypothetical protein [K03075]
  EP837_01197: Protein translocase subunit SecY [K03076]
  EP837_01241: UPF0092 membrane protein [K03210]
  EP837_01876: Membrane protein insertase YidC [K03217]
  EP837_00202: Protein translocase subunit SecA [K03070; EC 7.4.2.8]
  EP837_00867: Signal recognition particle receptor FtsY [K03110]
  EP837_01067: Protein-export protein SecB [K03071]
  EP837_00864: Signal recognition particle protein [K03106; EC 3.6.5.4]
  EP837_02163: Sec-independent protein translocase protein TatA [K03116]
  EP837_02164: Sec-independent protein translocase protein TatB [K03117]
  EP837_02165: Sec-independent protein translocase protein TatC [K03118]
  EP837_04013: Type IV secretion system protein virB1 [K03194]
  EP837_04014: Protein virB2 [K03197]
  EP837_04015: hypothetical protein [K03198]
  EP837_04017: Type IV secretion system protein virB5 [K03200]
  EP837_04022: Type IV secretion system protein virB9 [K03204]
  EP837_04019: Type IV secretion system protein VirB6 [K03201]
  EP837_04021: Type IV secretion system protein virB8 [K03203]
  EP837_04023: Type IV secretion system protein virB10 [K03195]
  EP837_04016: Type IV secretion system protein virB4 [K03199; EC 7.4.2.8]
  EP837_04024: Type IV secretion system protein VirB11 [K03196; EC 7.4.2.8]
  EP837_04025: Protein virD4 [K03205; EC 7.4.2.8]

This pathway is Bacterial secretion system - Sphingobium sp. EP60837.
KEGG pathway sphb03070
Class: Environmental Information Processing > Membrane transport
